One subsystem of Burkholderiales bacterium 1_1_47 (cgj-tang/MAMBO_MCMC_run), a genome-scale metabolic model of Burkholderiales bacterium: 4 reactions and 3 genes.
The model file names no subsystems; reactions are grouped by the subsystem or pathway that their identifiers have in BiGG, VMH, KEGG or MetaCyc, so a group may be only a fragment of its pathway.

1. glutamine synthetase (uaaAgld), EC 6.3.1.2
   ATP + Ammonium + Undecaprenyl-diphospho-N-acetylmuramoyl-(N-acetylglucosamine)-L-alanyl-D-glutamyl-L-lysyl-D-alanyl-D-alanine => ADP + H+ + phosphate + Undecaprenyl-diphospho-N-acetylmuramoyl-(N-acetylglucosamine)-L-alanyl-D-glutaminyl-L-lysyl-D-alanyl-D-alanine  (cytosol)
   Genes: 0000000.0.peg.2019 [g247]

2. phospho-N-acetylmuramoyl-pentapeptide-transferase (gamma-glutamate), EC 2.7.8.13
   UDP-N-acetylmuramoyl-L-alanyl-gamma-D-glutamyl-L-lysyl-D-alanyl-D-alanine + Undecaprenyl phosphate => Undecaprenyl-diphospho-N-acetylmuramoyl-L-alanyl-gamma-D-glutamyl-L-lysyl-D-alanyl-D-alanine + UMP  (cytosol)
   Genes: 0000000.0.peg.2169 [g379]

3. UDP-N-acetylglucosamine-N-acetylmuramyl-(pentapeptide)pyrophosphoryl-undecaprenol N-acetylglucosamine transferase, EC 2.4.1.227
   Undecaprenyl-diphospho-N-acetylmuramoyl-L-alanyl-gamma-D-glutamyl-L-lysyl-D-alanyl-D-alanine + UDP-N-acetyl-alpha-D-glucosamine(2-) => H+ + Undecaprenyl-diphospho-N-acetylmuramoyl-(N-acetylglucosamine)-L-alanyl-gamma-D-glutamyl-L-lysyl-D-alanyl-D-alanine + UDP  (cytosol)
   Genes: 0000000.0.peg.2166 [g487]

4. glutamine synthetase (uaaGgla), EC 6.3.1.2
   ATP + Ammonium + Undecaprenyl-diphospho-N-acetylmuramoyl-(N-acetylglucosamine)-L-alanyl-gamma-D-glutamyl-L-lysyl-D-alanyl-D-alanine => ADP + H+ + phosphate + Undecaprenyl-diphospho-N-acetylmuramoyl-(N-acetylglucosamine)-L-alanyl-D-isoglutaminyl-L-lysyl-D-alanyl-D-alanine  (cytosol)
   Genes: 0000000.0.peg.2019 [g247]

Subsystem: Peptidoglycan Metabolism